Cardiolipin Biosynthesis CL(18:0/22:5(7Z,10Z,13Z,16Z,19Z)/20:3(11Z,14Z,17Z)/14:0) (SMP0651446)

Organism: Rattus norvegicus
Category: Metabolite Pathway / Metabolic
Propagated by homology from SMP0213565

Description
Cardiolipin (CL) is an important component of the inner mitochondrial membrane where it constitutes about 20% of the total lipid composition. It is essential for the optimal function of numerous enzymes that are involved in mitochondrial energy metabolism (Wikipedia). Cardiolipin biosynthesis occurs mainly in the mitochondria, but there also exists an alternative synthesis route for CDP-diacylglycerol that takes place in the endoplasmic reticulum. This second route may supplement this pathway. All membrane-localized enzymes are coloured dark green in the image. First, dihydroxyacetone phosphate (or glycerone phosphate) from glycolysis is used by the cytosolic enzyme glycerol-3-phosphate dehydrogenase [NAD(+)] to synthesize sn-glycerol 3-phosphate. Second, the mitochondrial outer membrane enzyme glycerol-3-phosphate acyltransferase esterifies an acyl-group to the sn-1 position of sn-glycerol 3-phosphate to form 1-acyl-sn-glycerol 3-phosphate (lysophosphatidic acid or LPA). Third, the enzyme 1-acyl-sn-glycerol-3-phosphate acyltransferase converts LPA into phosphatidic acid (PA or 1,2-diacyl-sn-glycerol 3-phosphate) by esterifying an acyl-group to the sn-2 position of the glycerol backbone. PA is then transferred to the inner mitochondrial membrane to continue cardiolipin synthesis. Fourth, magnesium-dependent phosphatidate cytidylyltransferase catalyzes the conversion of PA into CDP-diacylglycerol. Fifth, CDP-diacylglycerol--glycerol-3-phosphate 3-phosphatidyltransferase synthesizes phosphatidylglycerophosphate (PGP). Sixth, phosphatidylglycerophosphatase and protein-tyrosine phosphatase dephosphorylates PGP to form phosphatidylglycerol (PG). Last, cardiolipin synthase catalyzes the synthesis of cardiolipin by transferring a phosphatidyl group from a second CDP-diacylglycerol to PG. It requires a divalent metal cation cofactor.

References
PMID 15057822, PMID 22673903, PMID 15489334, PMID 15632090